AA7 (Toepfer-Lab/C7-maize-syncom): Alternate Carbon Metabolism
Organism: an organism or community that the file does not name
92 reactions and 129 genes.
The model file names no subsystems; reactions are grouped by the subsystem or pathway that their identifiers have in BiGG, VMH, KEGG or MetaCyc, so a group may be only a fragment of its pathway.

1. 2-dehydro-D-gluconate reductase (NADH) (2DGLCNRx)
   2-Dehydro-D-gluconate + H+ + NADH → D-Gluconate + NAD+  (cytosol)
   Genes: WP_079228786.1 or WP_079229098.1
   Rhea 27910, 27911; MetaNetX MNXR94783

2. 5-keto-D-gluconate 5-reductase (5DKGR)
   D-Gluconate + NAD+ ⇌ 5-Dehydro-D-gluconate + H+ + NADH  (cytosol)
   Genes: WP_079227312.1

3. 5-dehydro-D-gluconate reductase (5DGLCNR), EC 1.1.1.69
   5-Dehydro-D-gluconate + H+ + NADPH → D-Gluconate + NADP+  (cytosol)
   Genes: WP_079227312.1 or WP_079229244.1
   Rhea 23936, 23937; KEGG R01740; MetaNetX MNXR95065

4. Gluconokinase (GNK), EC 2.7.1.12
   ATP + D-Gluconate → 6-Phospho-D-gluconate + ADP + H+  (cytosol)
   Genes: WP_079228341.1
   Rhea 19433, 19434; KEGG R01737; MetaNetX MNXR100390

5. Phosphogluconate phosphatase (GNP)
   6-Phospho-D-gluconate + H2O → D-Gluconate + Phosphate  (cytosol)
   Genes: WP_079227894.1

6. 2-dehydro-D-gluconate reductase (NADPH) (2DGLCNRy), EC 1.1.1.215
   2-Dehydro-D-gluconate + H+ + NADPH → D-Gluconate + NADP+  (cytosol)
   Genes: WP_079228786.1 or WP_079229098.1
   Rhea 16653, 16654; KEGG R01739; MetaNetX MNXR94784

7. 2hh24dd hydratase (2HH24DDH1)
   2-Hydroxyhepta-2-4-dienedioate + H2O → 2,4-Dihydroxyhept-2-enedioate  (cytosol)
   Genes: WP_079227411.1
   MetaNetX MNXR137939

8. 2,4-dihydroxyhept-2-ene-1,7-dioic acid aldolase (DHEDAA), EC 4.1.2.52
   2,4-Dihydroxyhept-2-enedioate → Pyruvate + Succinic semialdehyde  (cytosol)
   Genes: WP_079227410.1
   KEGG R01647; MetaNetX MNXR138233

9. Methylisocitrate lyase (MCITL2), EC 4.1.3.30
   Methylisocitrate ⇌ Pyruvate + Succinate  (cytosol)
   Genes: WP_027917915.1 or WP_027919649.1
   Rhea 16809, 16810; KEGG R00409; MetaNetX MNXR101415

10. 3-oxoacid CoA-transferase (Succinyl-CoA: 3-methylbutanoate) (OCOAT2r)
   3-Methylbutanoic acid + Succinyl-CoA ⇌ Isovaleryl-CoA + Succinate  (cytosol)
   Genes: WP_079230342.1
   MetaNetX MNXR102149

11. 3-Methylbutanoyl-CoA:(acceptor) 2,3-oxidoreductase (MBCOAi), EC 1.3.8.4, 1.3.8.7, 1.3.99.10
   FAD + Isovaleryl-CoA ⇌ 3-Methylbut-2-enoyl-CoA + FADH2  (cytosol)
   Genes: WP_079227258.1
   Rhea 12276, 12277; KEGG R04095; MetaNetX MNXR95318

12. Propanoyl-CoA: succinate CoA-transferase (PPCSCT), EC 2.8.3.1
   Propanoyl-CoA + Succinate → Propionate (n-C3:0) + Succinyl-CoA  (cytosol)
   Genes: WP_060483876.1
   MetaNetX MNXR103103

13. Arabinose-5-phosphate isomerase (A5PISO), EC 5.3.1.13
   D-Ribulose 5-phosphate ⇌ D-Arabinose 5-phosphate  (cytosol)
   Genes: WP_079229600.1
   Rhea 23104, 23105; KEGG R01530; MetaNetX MNXR95132

14. N-acetylmuramate 6-phosphate hydrolase (ACM6PH), EC 4.2.1.126
   N-acetylmuramate 6-phosphate + H2O → N-Acetyl-D-glucosamine 6-phosphate + D-Lactate  (cytosol)
   Rhea 26410, 26411; KEGG R08555; MetaNetX MNXR95273

15. N-acetylglucosamine-6-phosphate deacetylase (AGDC), EC 3.5.1.25
   N-Acetyl-D-glucosamine 6-phosphate + H2O → Acetate + D-Glucosamine 6-phosphate  (cytosol)
   Genes: WP_079227750.1
   Rhea 22936, 22937; KEGG R02059; MetaNetX MNXR95528

16. Adenosine hydrolase (ADNUC), EC 3.2.2.1, 3.2.2.7, 3.2.2.8
   Adenosine + H2O → Adenine + D-Ribose  (cytosol)
   Genes: WP_079228839.1
   Rhea 18669, 18670; KEGG R01245; MetaNetX MNXR95459

17. Ribokinase (RBK), EC 2.7.1.15
   ATP + D-Ribose → ADP + H+ + Alpha-D-Ribose 5-phosphate  (cytosol)
   Genes: WP_079228841.1
   MetaNetX MNXR103431

18. Ribose 5-phosphate phosphatase (R5PP)
   H2O + Alpha-D-Ribose 5-phosphate → Phosphate + D-Ribose  (cytosol)
   Genes: WP_079227894.1
   MetaNetX MNXR103410

19. Alcohol dehydrogenase (butanol) (ALCD4), EC 1.1.1.-
   Butanol + NAD+ ⇌ Butanal + H+ + NADH  (cytosol)
   Genes: WP_079228475.1
   Rhea 33199, 33200; KEGG R03544; MetaNetX MNXR95728

20. Aldehyde dehydrogenase (butanal, NAD) (ALDD4)
   Butanal + H2O + NAD+ → Butyrate (n-C4:0) + 2 H+ + NADH  (cytosol)
   Genes: WP_079230569.1
   MetaNetX MNXR95755

21. Acetyl-CoA:butyrate-CoA transferase (BUTCT), EC 2.8.3.8
   Acetyl-CoA + Butyrate (n-C4:0) → Acetate + Butanoyl-CoA  (cytosol)
   MetaNetX MNXR96217

22. Aldehyde dehydrogenase (phenylacetaldehyde, NAD) (ALDD19xr), EC 1.2.1.39, 1.2.1.5
   H2O + NAD+ + Phenylacetaldehyde ⇌ 2 H+ + NADH + Phenylacetic acid  (cytosol)
   Genes: WP_079226394.1 or WP_079227652.1 or (WP_079227962.1 and WP_079228671.1)
   Rhea 21392, 21393; KEGG R02536; MetaNetX MNXR95743

23. Phenylacetate-CoA ligase (PACCOAL), EC 6.2.1.30
   ATP + CoA + Phenylacetic acid → AMP + Phenylacetyl-CoA + Diphosphate  (cytosol)
   Genes: WP_079228132.1
   Rhea 20956, 20957; KEGG R02539; MetaNetX MNXR102315

24. Ring 1,2-phenylacetyl-CoA epoxidase (NADPH) (PACCOAE)
   H+ + NADPH + O2 + Phenylacetyl-CoA → H2O + NADP+ + Ring 1,2-epoxyphenylacetyl-CoA  (cytosol)
   Genes: WP_079226835.1 or (WP_004374528.1 and WP_027917358.1 and WP_079228129.1 and WP_079228130.1 and WP_079228131.1)
   MetaNetX MNXR102314

25. Ring 1,2-epoxyphenylacetyl-CoA isomerase (oxepin-CoA forming) (REPHACCOAI)
   Ring 1,2-epoxyphenylacetyl-CoA ⇌ 2-oxepin-2(3H)-ylideneacetyl-CoA  (cytosol)
   Genes: WP_079228136.1 or WP_079228580.1
   MetaNetX MNXR103993

26. Oxepin-CoA hydrolase/ 3-oxo-5,6-dehydrosuberyl-CoA semialdehyde dehydrogenase (NADP+) (OXCOAHDH)
   2-oxepin-2(3H)-ylideneacetyl-CoA + 2 H2O + NADP+ → 3-oxo-5,6-dehydrosuberyl-CoA + 2 H+ + NADPH  (cytosol)
   Genes: WP_079228126.1
   Rhea 34875, 34876; MetaNetX MNXR102240

27. 3-oxo-5,6-dehydrosuberyl-CoA thiolase (OXDHCOAT), EC 2.3.1.223
   3-oxo-5,6-dehydrosuberyl-CoA + CoA → 2,3-dehydroadipyl-CoA + Acetyl-CoA  (cytosol)
   Genes: WP_079228580.1 or (WP_079228133.1 and WP_079228136.1)
   Rhea 34439, 34440; MetaNetX MNXR102241

28. 2,3-dehydroadipyl-CoA hydratase (DHACOAH), EC 4.2.1.17
   2,3-dehydroadipyl-CoA + H2O ⇌ (3S)-3-Hydroxyadipyl-CoA  (cytosol)
   Genes: WP_079228137.1
   Rhea 34863, 34864; MetaNetX MNXR97357

29. 3-hydroxyadipyl-CoA dehydrogenase (NAD+) (HADPCOADH3), EC 1.1.1.157, 1.1.1.35
   (3S)-3-Hydroxyadipyl-CoA + NAD+ ⇌ H+ + NADH + 3-Oxoadipyl-CoA  (cytosol)
   Genes: WP_079228135.1
   Rhea 34851, 34852; KEGG R06941; MetaNetX MNXR100555

30. Phenylacetyl-CoA thioesterase (PACOAT)
   H2O + Phenylacetyl-CoA → CoA + H+ + Phenylacetic acid  (cytosol)
   Genes: WP_079228134.1

31. Allantoate amidohydrolase (ALLTAMH), EC 3.5.3.9
   Allantoate + 2 H2O + 2 H+ → CO2 + 2 Ammonium + (-)-Ureidoglycolate  (cytosol)
   Genes: WP_027918838.1 or WP_079227279.1 or WP_079227594.1
   Rhea 32279, 32280; MetaNetX MNXR95768

32. L-arabinose isomerase (ARAI), EC 5.3.1.4, 5.3.1.5
   L-Arabinose ⇌ L-Ribulose  (cytosol)
   MetaNetX MNXR95922

33. L-ribulokinase (L-ribulose) (RBK_L1), EC 2.7.1.16
   ATP + L-Ribulose → ADP + H+ + L-Ribulose 5-phosphate  (cytosol)
   Rhea 22072, 22073; KEGG R02439; MetaNetX MNXR103433

34. L-ribulose-phosphate 4-epimerase (RBP4E), EC 5.1.3.4
   L-Ribulose 5-phosphate ⇌ D-Xylulose 5-phosphate  (cytosol)
   Genes: WP_079227833.1
   Rhea 22368, 22369; KEGG R05850; MetaNetX MNXR103434

35. Arginine deiminase (ARGDr), EC 3.5.3.6
   L-Arginine + H2O → L-Citrulline + Ammonium  (cytosol)
   Genes: WP_079229570.1
   Rhea 19597, 19598; KEGG R00552; MetaNetX MNXR95941

36. 3,5-cyclic-nucleotide phosphodiesterase (CDGUNPD)
   Cyclic diguanosine monophosphate + H2O → 5-Phosphoguanylyl(3->5)guanosine + H+  (cytosol)
   Genes: WP_027916681.1 or WP_079226718.1 or WP_079226829.1 or WP_079227982.1 or WP_079228666.1 or WP_079229791.1 or WP_079230287.1 or WP_079230443.1
   MetaNetX MNXR96524

37. Cytidine hydrolase (CYTDH), EC 3.2.2.3, 3.2.2.8
   Cytidine + H2O → Cytosine + D-Ribose  (cytosol)
   Genes: WP_079228839.1
   Rhea 27958, 27959; KEGG R02137; MetaNetX MNXR97040

38. 2-dehydro-3-deoxygluconokinase (DDGLK), EC 2.7.1.178, 2.7.1.45
   2-Dehydro-3-deoxy-D-gluconate + ATP → 2-Dehydro-3-deoxy-D-gluconate 6-phosphate + ADP + H+  (cytosol)
   Genes: WP_079228103.1
   Rhea 14797, 14798; KEGG R01541; MetaNetX MNXR138209

39. 2,5-diketo-D-gluconate reductase (DKGLCNR1)
   2,5-diketo-D-gluconate + H+ + NADPH → 2-Dehydro-L-gulonate + NADP+  (cytosol)
   Genes: WP_079227620.1
   MetaNetX MNXR97489

40. 2-Dehydro-L-gulonate reductase to gluconate (NADH) (2DGULRGx)
   2-Dehydro-L-gulonate + H+ + NADH → D-Gluconate + NAD+  (cytosol)
   Genes: WP_079228786.1
   MetaNetX MNXR94785

41. 2-Dehydro-L-gulonate reductase to gluconate (NADPH) (2DGULRGy)
   2-Dehydro-L-gulonate + H+ + NADPH → D-Gluconate + NADP+  (cytosol)
   Genes: WP_079228786.1
   MetaNetX MNXR94786

42. 2,5-diketo-D-gluconate reductase (NADH) (DKGLCNR2x)
   2,5-diketo-D-gluconate + H+ + NADH → 5-Dehydro-D-gluconate + NAD+  (cytosol)
   Genes: WP_079228786.1 or WP_079229098.1
   Rhea 30103, 30104; MetaNetX MNXR97490

43. 2,5-diketo-D-gluconate reductase (NADPH) (DKGLCNR2y), EC 1.1.1.215
   2,5-diketo-D-gluconate + H+ + NADPH → 5-Dehydro-D-gluconate + NADP+  (cytosol)
   Genes: WP_079228786.1 or WP_079229098.1
   Rhea 27634, 27635; KEGG R08879; MetaNetX MNXR97491

44. Deoxyribose-phosphate aldolase (DRPA), EC 4.1.2.4
   2-Deoxy-D-ribose 5-phosphate → Acetaldehyde + Glyceraldehyde 3-phosphate  (cytosol)
   Rhea 12821, 12822; KEGG R01066; MetaNetX MNXR97787

45. Aldehyde dehydrogenase (acetaldehyde, NAD) (ALDD2x), EC 1.2.1.3, 1.2.1.5
   Acetaldehyde + H2O + NAD+ → Acetate + 2 H+ + NADH  (cytosol)
   Genes: WP_027918585.1 or WP_079226394.1 or WP_079228202.1 or WP_079228575.1 or WP_079228626.1 or WP_079229291.1 or WP_079229766.1 or WP_079230569.1 or WP_237772751.1
   Rhea 25294, 25295; KEGG R00710; MetaNetX MNXR95749

46. Aldehyde dehydrogenase (acetaldehyde, NADP) (ALDD2y), EC 1.2.1.-, 1.2.1.4, 1.2.1.5
   Acetaldehyde + H2O + NADP+ → Acetate + 2 H+ + NADPH  (cytosol)
   Genes: WP_027918585.1 or WP_079226593.1 or WP_079229766.1 or WP_237772751.1
   Rhea 25298, 25299; KEGG R00711; MetaNetX MNXR95750

47. Glyceraldehyde-3-phosphate phosphatase (GAPP)
   Glyceraldehyde 3-phosphate + H2O → D-Glyceraldehyde + Phosphate  (cytosol)
   Genes: WP_079228423.1

48. Alcohol dehydrogenase (glycerol) (ALCD19), EC 1.1.1.21, 1.1.1.72
   D-Glyceraldehyde + H+ + NADH ⇌ Glycerol + NAD+  (cytosol)
   Genes: WP_079226394.1 or WP_079228475.1 or WP_079228626.1 or WP_079229448.1
   Rhea 30027, 30028; KEGG R01036; MetaNetX MNXR95709

49. Glycerol kinase (GLYK), EC 2.7.1.30
   ATP + Glycerol → ADP + Glycerol 3-phosphate + H+  (cytosol)
   Genes: WP_079226775.1
   Rhea 21644, 21645; KEGG R00847; MetaNetX MNXR100348

50. Glycerol-3-phosphate dehydrogenase (NADP) (G3PD2), EC 1.1.1.94
   Glycerol 3-phosphate + NADP+ ⇌ Dihydroxyacetone phosphate + H+ + NADPH  (cytosol)
   Genes: WP_079228990.1
   Rhea 11096, 11097; KEGG R00844; MetaNetX MNXR99877

51. Alkaline phosphatase (ALKP), EC 3.1.3.1, 3.1.3.2
   Dihydroxyacetone phosphate + H2O → Dihydroxyacetone + Phosphate  (cytosol)
   Genes: WP_079226389.1 or WP_079227894.1
   Rhea 51728, 51729; KEGG R01010; MetaNetX MNXR95764

52. Dihydroxyacetone phosphotransferase (DHAPT), EC 2.7.1.121
   Dihydroxyacetone + Phosphoenolpyruvate → Dihydroxyacetone phosphate + Pyruvate  (cytosol)
   Genes: WP_079230095.1 or (WP_079229606.1 and WP_079230095.1)
   Rhea 18381, 18382; KEGG R01012; MetaNetX MNXR97364

53. L-fuculose 1-phosphate aldolase (FCLPA), EC 4.1.2.17
   L-Fuculose 1-phosphate ⇌ Dihydroxyacetone phosphate + L-Lactaldehyde  (cytosol)
   Genes: WP_079227833.1 or WP_079227907.1
   Rhea 12933, 12934; KEGG R02262; MetaNetX MNXR99470

54. Lactaldehyde dehydrogenase (LCADi), EC 1.2.1.22
   H2O + L-Lactaldehyde + NAD+ → 2 H+ + L-Lactate + NADH  (cytosol)
   Genes: WP_079226394.1 or WP_079228626.1 or WP_079229766.1 or WP_079230569.1
   Rhea 14277, 14278; KEGG R01446; MetaNetX MNXR101018

55. Lacaldehyde reductase (S-propane-1,2-diol forming) (LCARS), EC 1.1.1.77
   H+ + L-Lactaldehyde + NADH ⇌ (S)-Propane-1,2-diol + NAD+  (cytosol)
   Genes: WP_079228475.1
   Rhea 15933, 15934; KEGG R02258; MetaNetX MNXR95714

56. Lacaldehyde reductase (S-propane-1,2-diol forming) (LCARSyi)
   H+ + L-Lactaldehyde + NADPH → (S)-Propane-1,2-diol + NADP+  (cytosol)
   Genes: WP_079227469.1

57. Fructose-1-phosphate kinase (FRUK), EC 2.7.1.56
   ATP + D-Fructose 1-phosphate → ADP + D-Fructose 1,6-bisphosphate + H+  (cytosol)
   Genes: WP_079229692.1
   Rhea 14213, 14214; MetaNetX MNXR99652

58. Galactarate dehydratase (GALCTD), EC 4.2.1.42
   D-Galactarate → 5-Dehydro-4-deoxy-D-glucarate + H2O  (cytosol)
   Genes: WP_079228369.1
   Rhea 16005, 16006; KEGG R05608; MetaNetX MNXR99955

59. Galactokinase (GALKr), EC 2.7.1.6
   ATP + D-Galactose ⇌ ADP + Alpha-D-Galactose 1-phosphate + H+  (cytosol)
   Rhea 13553, 13554; KEGG R01092; MetaNetX MNXR99985

60. Glucarate dehydratase (GLCRD), EC 4.2.1.40
   D-Glucarate → 5-Dehydro-4-deoxy-D-glucarate + H2O  (cytosol)
   Genes: WP_079226443.1
   Rhea 14573, 14574; KEGG R02752; MetaNetX MNXR100220

61. Glycolate oxidase (GLYCTO3)
   Glycolate + Menaquinone 8 → Glyoxylate + Menaquinol 8  (cytosol)
   Genes: WP_079227429.1
   MetaNetX MNXR100340

62. 3-phosphohydroxypyruvate phosphatase (HPYRP)
   3-Phosphohydroxypyruvate + H2O → Hydroxypyruvate + Phosphate  (cytosol)
   Genes: WP_027920115.1

63. Hydroxypyruvate isomerase (HPYRI), EC 5.3.1.22
   Hydroxypyruvate ⇌ 2-Hydroxy-3-oxopropanoate  (cytosol)
   Genes: WP_079229082.1
   Rhea 11952, 11953; KEGG R01394; MetaNetX MNXR100692

64. Tartronate semialdehyde reductase (TRSARr), EC 1.1.1.60
   2-Hydroxy-3-oxopropanoate + H+ + NADH ⇌ (R)-Glycerate + NAD+  (cytosol)
   Genes: WP_003254347.1
   Rhea 18845, 18846; KEGG R01745; MetaNetX MNXR100682

65. Hydroxypyruvate reductase (NADH) (HPYRRx), EC 1.1.1.26, 1.1.1.29, 1.1.1.81
   H+ + Hydroxypyruvate + NADH → (R)-Glycerate + NAD+  (cytosol)
   Genes: WP_079226908.1 or WP_079228786.1 or WP_079229098.1 or WP_079229299.1 or WP_079229723.1
   Rhea 17905, 17906; KEGG R01388; MetaNetX MNXR100325

66. Hydroxypyruvate reductase (NADPH) (HPYRRy), EC 1.1.1.79, 1.1.1.81
   H+ + Hydroxypyruvate + NADPH → (R)-Glycerate + NADP+  (cytosol)
   Genes: WP_079228786.1 or WP_079229083.1 or WP_079229098.1 or WP_079229299.1
   Rhea 18657, 18658; KEGG R01392; MetaNetX MNXR100336

67. B-galactosidase (LACZpp), EC 3.2.1.108, 3.2.1.23
   H2O + Lactose → D-Galactose + D-Glucose  (periplasm)
   Rhea 10076, 10077; KEGG R01100, R06114; MetaNetX MNXR101000

68. Malate decarboxylating oxidoreductase (decarboxylating) (MALDDH), EC 1.1.1.83
   D-Malate + NAD+ → CO2 + NADH + Pyruvate  (cytosol)
   Genes: WP_079226878.1 or WP_079227540.1
   Rhea 18365, 18366; KEGG R00215; MetaNetX MNXR101339

69. Methylmalonyl-CoA decarboxylase (MMCD), EC 4.1.1.41, 4.1.1.9
   H+ + (S)-Methylmalonyl-CoA → CO2 + Propanoyl-CoA  (cytosol)
   Rhea 21396, 21397; KEGG R00923; MetaNetX MNXR101656

70. 2-methylcitrate synthase (MCITS), EC 2.3.3.5
   H2O + Oxaloacetate + Propanoyl-CoA → 2-Methylcitrate + CoA + H+  (cytosol)
   Genes: WP_060483892.1
   Rhea 23780, 23781; KEGG R00931; MetaNetX MNXR101417

71. 2-methylcitrate dehydratase (MCITD), EC 4.2.1.79
   2-Methylcitrate → Cis-2-Methylaconitate + H2O  (cytosol)
   Genes: WP_079227229.1 or WP_079227680.1
   Rhea 17725, 17726; KEGG R04424; MetaNetX MNXR101413

72. 2-methylisocitrate dehydratase (MICITDr), EC 4.2.1.99
   Cis-2-Methylaconitate + H2O ⇌ Methylisocitrate  (cytosol)
   Genes: WP_079227227.1
   Rhea 17941, 17942; KEGG R04425; MetaNetX MNXR101580

73. Phosphate acetyltransferase (PTA2), EC 2.3.1.222, 2.3.1.8
   Phosphate + Propanoyl-CoA → CoA + Propanoyl phosphate  (cytosol)
   Genes: WP_079229715.1
   Rhea 28046, 28047; KEGG R00921; MetaNetX MNXR102416

74. Phosphoglucomutase (PGMT), EC 5.4.2.2, 5.4.2.5, 5.4.2.8
   D-Glucose 1-phosphate ⇌ D-Glucose 6-phosphate  (cytosol)
   Genes: WP_079227894.1 or WP_079228492.1
   KEGG R08639; MetaNetX MNXR102548

75. Phosphomannomutase (PMANM), EC 5.4.2.8
   D-Mannose 1-phosphate ⇌ D-Mannose 6-phosphate  (cytosol)
   Rhea 11140, 11141; KEGG R01818; MetaNetX MNXR101729

76. Mannose-6-phosphate isomerase (MAN6PI), EC 5.3.1.8
   D-Mannose 6-phosphate ⇌ D-Fructose 6-phosphate  (cytosol)
   Genes: WP_079226596.1 or WP_079227141.1
   KEGG R01819; MetaNetX MNXR101382

77. Mannose 6-phosphate phosphatase (MN6PP)
   H2O + D-Mannose 6-phosphate → D-Mannose + Phosphate  (cytosol)
   Genes: WP_079228423.1
   Rhea 28554, 28555; MetaNetX MNXR101671

78. Propane-1,2-diol:NADP+ 1-oxidoreductase (PPDOy), EC 1.1.1
   H+ + D-Lactaldehyde + NADPH → (R)-Propane-1,2-diol + NADP+  (cytosol)
   Genes: WP_079227469.1
   MetaNetX MNXR103108

79. L(+)-tartrate dehydratase (TARTD), EC 4.2.1.32
   L-tartrate → H2O + Oxaloacetate  (cytosol)
   Genes: WP_027918888.1 or (WP_027918888.1 and WP_079228397.1)
   Rhea 15413, 15414; KEGG R00339; MetaNetX MNXR104718

80. Taurine dioxygenase (TAUDO), EC 1.14.11.17
   2-Oxoglutarate + O2 + Taurine → Aminoacetaldehyde + CO2 + H+ + Sulfite + Succinate  (cytosol)
   Genes: WP_079228278.1 or WP_079230170.1 or WP_079230633.1
   Rhea 15909, 15910; KEGG R05320; MetaNetX MNXR104730

81. UDPglucose 4-epimerase (UDPG4E), EC 5.1.3.2
   UDPglucose ⇌ UDPgalactose  (cytosol)
   Genes: WP_079226398.1 or WP_079226967.1 or WP_079226970.1 or WP_079227989.1 or WP_079228794.1 or WP_192858725.1
   Rhea 22168, 22169; KEGG R00291; MetaNetX MNXR143428

82. Uridine hydrolase (URIH), EC 3.2.2.3
   H2O + Uridine → D-Ribose + Uracil  (cytosol)
   Genes: WP_079228839.1
   Rhea 15577, 15578; KEGG R01080; MetaNetX MNXR105161

83. Acyl-CoA dehydrogenase (pentanoyl-CoA) (VCOAD)
   FAD + Pentanoyl-CoA ⇌ FADH2 + Pent-2-enoyl-CoA  (cytosol)
   Genes: WP_079227039.1 or WP_079228579.1 or WP_079228958.1 or WP_079229957.1 or WP_079230414.1
   Rhea 43456, 43457; MetaNetX MNXR105196

84. Xylose isomerase (XYLI1), EC 5.3.1.5
   D-Xylose ⇌ D-Xylulose  (cytosol)
   Genes: WP_079228661.1
   Rhea 22816, 22817; KEGG R01432; MetaNetX MNXR105253

85. Amylomaltase (maltotriose) (AMALT1), EC 2.4.1.25
   Maltose + Maltotriose → D-Glucose + Maltotetraose  (cytosol)
   Genes: WP_079227269.1
   MetaNetX MNXR95800

86. Maltooligosyltrehalose synthase (maltotetraose) (MOTS1)
   Maltotetraose → Maltosyltrehalose  (cytosol)
   Genes: WP_079227268.1
   MetaNetX MNXR101711

87. Maltooligosyltrehalose trehalohydrolase (maltosyltrehalose) (MOTH1)
   H2O + Maltosyltrehalose → Maltose + Trehalose  (cytosol)
   Genes: WP_079227270.1
   MetaNetX MNXR101706

88. Maltose trehalose isomerase (MTI), EC 5.4.99.16
   Trehalose ⇌ Maltose  (cytosol)
   Genes: WP_079227262.1 or WP_079227795.1
   Rhea 15145, 15146; KEGG R01557, R06218; MetaNetX MNXR101757

89. Gamma-glutamyl-gamma aminobutyric acid dehydrogenase (GGGABADr), EC 1.2.1.-
   Gamma-glutamyl-gamma-butyraldehyde + H2O + NADP+ ⇌ Gamma-glutamyl-gamma aminobutyric acid + 2 H+ + NADPH  (cytosol)
   Genes: WP_079229291.1
   Rhea 28410, 28411; KEGG R07418; MetaNetX MNXR100113

90. Gamma-glutamyl-gamma-aminobutyric acid hydrolase (GGGABAH), EC 3.5.1.94
   Gamma-glutamyl-gamma aminobutyric acid + H2O → 4-Aminobutanoate + L-Glutamate  (cytosol)
   Genes: WP_079227002.1 or WP_079228367.1 or WP_079230323.1
   Rhea 19737, 19738; KEGG R07419; MetaNetX MNXR100114

91. Gamma glutamyl putrescine synthase (GGPTRCS), EC 6.3.1.11
   ATP + L-Glutamate + Putrescine → ADP + Gamma-glutamyl-putrescine + H+ + Phosphate  (cytosol)
   Genes: WP_027920891.1 or WP_027920892.1 or WP_079227287.1 or WP_079228008.1 or WP_079230322.1 or WP_079230591.1 or WP_192858726.1
   MetaNetX MNXR100132

92. Gamma glutamyl putrescine oxidase (GGPTRCO)
   Gamma-glutamyl-putrescine + H2O + O2 → Gamma-glutamyl-gamma-butyraldehyde + Hydrogen peroxide + Ammonium  (cytosol)
   Genes: WP_079227289.1 or WP_079227604.1 or WP_079227623.1 or WP_079228006.1 or WP_079228848.1 or WP_079229256.1 or WP_079230337.1
   MetaNetX MNXR100131